AGORA2 Enterococcus faecalis B1719: Glycerophospholipid metabolism
Organism: Enterococcus faecalis B1719
155 reactions and 21 genes.

1. 14-methyl-hexa-decanoyl-ACP[acyl-carrier-protein] transferase (AIHPDCOATA), EC 2.3.1.180
   14-methyl-hexa-decanoyl-ACP + CoA ⇌ acyl carrier protein + fa12coa,Anteiso-C17:0 CoA Anteisoheptadecanoyl-CoA  (cytosol)
   Genes: S9I_RS17500

2. 2-methylbutanoyl-CoA[acyl-carrier-protein] transferase (2MBCOATA), EC 2.3.1.180
   2-methylbutanoyl-CoA(4-) + acyl carrier protein ⇌ 2-methylbutanoyl-ACP,2-methylbutyryl-ACP + CoA  (cytosol)
   Genes: S9I_RS17500

3. 12-methyl-tetra-decanoyl-ACP[acyl-carrier-protein] transferase (AIPDCOATA), EC 2.3.1.180
   12-methyl-tetra-decanoyl-ACP + CoA ⇌ acyl carrier protein + fa4coa,Anteiso-C15:0 CoA Anteisopentadecanoyl-CoA  (cytosol)
   Genes: S9I_RS17500

4. 2-methylpropionyl-CoA[acyl-carrier-protein] transferase (IBCOATA), EC 2.3.1.180
   acyl carrier protein + isobutyryl-CoA(4-) ⇌ 2-methylpropionyl-ACP,isobutyryl-ACP + CoA  (cytosol)
   Genes: S9I_RS17500

5. 14-methyl-pentadecanoyl-ACP[acyl-carrier-protein] transferase (IHDCOATA), EC 2.3.1.180
   14-methyl-pentadecanoyl-ACP + CoA ⇌ acyl carrier protein + fa6coa,Iso-C16:0 CoA Isohexadecanoyl-CoA  (cytosol)
   Genes: S9I_RS17500

6. 15-methyl-hexa-decanoyl-ACP[acyl-carrier-protein] transferase (IHPDCOATA), EC 2.3.1.180
   15-methyl-hexa-decanoyl-ACP + CoA ⇌ acyl carrier protein + fa11coa, Iso-C17:0 CoA Isoheptadecanoyl-CoA  (cytosol)
   Genes: S9I_RS17500

7. 13-methyl-tetra-decanoyl-ACP[acyl-carrier-protein] transferase (IPDCOATA), EC 2.3.1.180
   13-methyl-tetra-decanoyl-ACP + CoA ⇌ acyl carrier protein + fa3coa,Iso-C15:0 CoA Isopentadecanoyl-CoA  (cytosol)
   Genes: S9I_RS17500

8. 12-methyl-tridecanoyl-ACP[acyl-carrier-protein] transferase (ITDCOATA), EC 2.3.1.180
   12-methyl-tridecanoyl-ACP + CoA ⇌ acyl carrier protein + fa1coa,Iso-C14:0 CoA Isotetradecanoyl-CoA  (cytosol)
   Genes: S9I_RS17500

9. 3-methylbutanoyl-CoA[acyl-carrier-protein] transferase (IVCOATA), EC 2.3.1.180
   acyl carrier protein + Isovaleryl-CoA ⇌ 3-methylbutanoyl-ACP,isovaleryl-ACP + CoA  (cytosol)
   Genes: S9I_RS17500

10. hexadecanoyl-ACP[acyl-carrier-protein] transferase (PMTCOATA), EC 2.3.1.180
   CoA + Palmitoyl-ACP (n-C16:0ACP) ⇌ acyl carrier protein + Palmitoyl-CoA (n-C16:0CoA)  (cytosol)
   Genes: S9I_RS17500

11. stearyl-ACP[acyl-carrier-protein] transferase (STCOATA), EC 2.3.1.180
   CoA + Octadecanoyl-ACP (n-C18:0ACP) ⇌ acyl carrier protein + Stearoyl-CoA (n-C18:0CoA)  (cytosol)
   Genes: S9I_RS17500

12. tetradecanoyl-ACP[acyl-carrier-protein] transferase (TDCOATA), EC 2.3.1.180
   CoA + Myristoyl-ACP (n-C14:0ACP) ⇌ acyl carrier protein + Tetradecanoyl-CoA (n-C14:0CoA)  (cytosol)
   Genes: S9I_RS17500

13. myristoyl-1-acylglycerol-3-phosphate O-acyltransferase (ACOAAGPAT140), EC 2.3.1.51
   1-tetradecanoyl-sn-glycerol 3-phosphate + Tetradecanoyl-CoA (n-C14:0CoA) → CoA + 1,2-ditetradecanoyl-sn-glycerol 3-phosphate  (cytosol)
   Genes: S9I_RS16600

14. CDP-diacylglycerol synthetase (n-C14:0) (DASYN140), EC 2.7.7.41
   CTP + H+ + 1,2-ditetradecanoyl-sn-glycerol 3-phosphate → CDP-1,2-ditetradecanoylglycerol + Diphosphate  (cytosol)
   Genes: S9I_RS15850

15. Phosphatidylglycerol synthase (n-C14:0) (PGSA140), EC 2.7.8.5
   CDP-1,2-ditetradecanoylglycerol + Glycerol 3-phosphate → CMP + H+ + Phosphatidylglycerophosphate (ditetradecanoyl, n-C14:0)  (cytosol)
   Genes: S9I_RS19110

16. stearoyl-1-acylglycerol-3-phosphate O-acyltransferase (ACOAAGPAT180), EC 2.3.1.51
   1-octadecanoyl-sn-glycerol 3-phosphate + Stearoyl-CoA (n-C18:0CoA) → CoA + 1,2-dioctadecanoyl-sn-glycerol 3-phosphate  (cytosol)
   Genes: S9I_RS16600

17. CDP-diacylglycerol synthetase (n-C18:0) (DASYN180), EC 2.7.7.41
   CTP + H+ + 1,2-dioctadecanoyl-sn-glycerol 3-phosphate → CDP-1,2-dioctadecanoylglycerol + Diphosphate  (cytosol)
   Genes: S9I_RS15850

18. Phosphatidylglycerol synthase (n-C18:0) (PGSA180), EC 2.7.8.5
   CDP-1,2-dioctadecanoylglycerol + Glycerol 3-phosphate → CMP + H+ + Phosphatidylglycerophosphate (dioctadecanoyl, n-C18:0)  (cytosol)
   Genes: S9I_RS19110

19. phosphatidylglycerol phosphate phosphatase (n-C18:0) (PGPP180), EC 3.1.3.27
   H2O + Phosphatidylglycerophosphate (dioctadecanoyl, n-C18:0) → Phosphatidylglycerol (dioctadecanoyl, n-C18:0) + phosphate  (cytosol)

20. stearoyl-cardiolipin synthase (CLPNS180), EC 2.7.8.-
   2 Phosphatidylglycerol (dioctadecanoyl, n-C18:0) ⇌ cardiolipin (tetraoctadecanoyl, n-C18:0) + Glycerol  (cytosol)
   Genes: S9I_RS11875 or S9I_RS07100

21. myristoyl-cardiolipin synthase (CLPNS140), EC 2.7.8.-
   2 Phosphatidylglycerol (ditetradecanoyl, n-C14:0) ⇌ cardiolipin (tetratetradecanoyl, n-C14:0) + Glycerol  (cytosol)
   Genes: S9I_RS11875 or S9I_RS07100

22. palmitoyl-cardiolipin synthase (CLPNS160), EC 2.7.8.-
   2 Phosphatidylglycerol (dihexadecanoyl, n-C16:0) ⇌ cardiolipin (tetrahexadecanoyl, n-C16:0) + Glycerol  (cytosol)
   Genes: S9I_RS11875 or S9I_RS07100

23. anteisopentadecanoyl-cardiolipin synthase (CLPNSAI15), EC 2.7.8.-
   2 Phosphatidylglycerol (12-methyl-tetradecanoyl, anteiso-C15) ⇌ cardiolipin (12-methyl-tetradecanoyl, anteiso-C15) + Glycerol  (cytosol)
   Genes: S9I_RS11875 or S9I_RS07100

24. anteisoheptadecanoyl-cardiolipin synthase (CLPNSAI17), EC 2.7.8.-
   2 Phosphatidylglycerol (14-methyl-hexadecanoyl, anteiso-C17) ⇌ cardiolipin (14-methyl-hexadecanoyl, anteiso-C17) + Glycerol  (cytosol)
   Genes: S9I_RS11875 or S9I_RS07100

25. isotetradecanoyl-cardiolipin synthase (CLPNSI14), EC 2.7.8.-
   2 Phosphatidylglycerol (12-methyltridecanoyl, iso-C14) ⇌ cardiolipin (12-methyl-tridecanoyl, iso-C14) + Glycerol  (cytosol)
   Genes: S9I_RS11875 or S9I_RS07100

26. isopentadecanoyl-cardiolipin synthase (CLPNSI15), EC 2.7.8.-
   2 Phosphatidylglycerol (13-methyltetradecanoyl, iso-C15) ⇌ cardiolipin (13-methyl-tetradecanoyl, iso-C15) + Glycerol  (cytosol)
   Genes: S9I_RS07100 or S9I_RS11875

27. isohexadecanoyl-cardiolipin synthase (CLPNSI16), EC 2.7.8.-
   2 Phosphatidylglycerol (14-methylpentadecanoyl, iso-C16) ⇌ cardiolipin (14-methyl-pentadecanoyl, iso-C16) + Glycerol  (cytosol)
   Genes: S9I_RS07100 or S9I_RS11875

28. isoheptadecanoyl-cardiolipin synthase (CLPNSI17), EC 2.7.8.-
   2 Phosphatidylglycerol (15-methyl-hexadecanoyl, iso-C17) ⇌ cardiolipin (15-methyl-hexadecanoyl, iso-C17) + Glycerol  (cytosol)
   Genes: S9I_RS11875 or S9I_RS07100

29. Glycerol dehydrogenase (GLYCDx), EC 1.1.1.6
   Glycerol + NAD+ → glycerone + H+ + NADH  (cytosol)
   Genes: S9I_RS08335 or S9I_RS10680 or S9I_RS19085

30. Glycerol Kinase (GLYK), EC 2.7.1.30
   ATP + Glycerol → ADP + Glycerol 3-phosphate + H+  (cytosol)
   Genes: S9I_RS13380

31. glycerol-3-phosphate acyltransferase (C12:0) (G3PAT120), EC 2.3.1.15
   Dodecanoyl-ACP (n-C12:0ACP) + Glycerol 3-phosphate → 1-acyl-sn-glycerol 3-phosphate(2-) + acyl carrier protein  (cytosol)
   Genes: S9I_RS12030 and S9I_RS18950

32. 1-tetradecanoyl-sn-glycerol 3-phosphate O-acyltransferase (n-C12:0) (AGPAT120), EC 2.3.1.51
   1-acyl-sn-glycerol 3-phosphate(2-) + Dodecanoyl-ACP (n-C12:0ACP) → acyl carrier protein + 1,2-didodecanoyl-sn-glycerol 3-phosphate  (cytosol)
   Genes: S9I_RS16600

33. CDP-diacylglycerol synthetase (n-C12:0) (DASYN120), EC 2.7.7.41
   CTP + H+ + 1,2-didodecanoyl-sn-glycerol 3-phosphate → CDP-1,2-didodecanoylglycerol + Diphosphate  (cytosol)
   Genes: S9I_RS15850

34. Phosphatidylglycerol synthase (n-C12:0) (PGSA120), EC 2.7.8.5
   CDP-1,2-didodecanoylglycerol + Glycerol 3-phosphate → CMP + H+ + Phosphatidylglycerophosphate (didodecanoyl, n-C12:0)  (cytosol)
   Genes: S9I_RS19110

35. Lysophospholipase L1 (2-acylglycerophosphotidate, n-C12:0) (LPLIPAL1A120), EC 3.1.1.5
   1-acyl-sn-glycerol 3-phosphate(2-) + H2O → laurate + Glycerol 3-phosphate + H+  (cytosol)
   Genes: S9I_RS04695

36. glycerol-3-phosphate acyltransferase (C14:0) (G3PAT140), EC 2.3.1.15
   Glycerol 3-phosphate + Myristoyl-ACP (n-C14:0ACP) → 1-tetradecanoyl-sn-glycerol 3-phosphate + acyl carrier protein  (cytosol)
   Genes: S9I_RS12030 and S9I_RS18950

37. 1-tetradecanoyl-sn-glycerol 3-phosphate O-acyltransferase (n-C14:0) (AGPAT140), EC 2.3.1.51
   1-tetradecanoyl-sn-glycerol 3-phosphate + Myristoyl-ACP (n-C14:0ACP) → acyl carrier protein + 1,2-ditetradecanoyl-sn-glycerol 3-phosphate  (cytosol)
   Genes: S9I_RS16600

38. Lysophospholipase L1 (2-acylglycerophosphotidate, n-C14:0) (LPLIPAL1A140), EC 3.1.1.5
   1-tetradecanoyl-sn-glycerol 3-phosphate + H2O → Glycerol 3-phosphate + H+ + tetradecanoate (n-C14:0)  (cytosol)
   Genes: S9I_RS04695

39. glycerol-3-phosphate acyltransferase (C14:1) (G3PAT141), EC 2.3.1.15
   Glycerol 3-phosphate + cis-tetradec-7-enoyl-[acyl-carrier protein] (n-C14:1) → 1-tetradec-7-enoyl-sn-glycerol 3-phosphate + acyl carrier protein  (cytosol)
   Genes: S9I_RS18950 and S9I_RS12030

40. 1-tetradec-7-enoyl-sn-glycerol 3-phosphate O-acyltransferase (n-C14:1) (AGPAT141), EC 2.3.1.51
   1-tetradec-7-enoyl-sn-glycerol 3-phosphate + cis-tetradec-7-enoyl-[acyl-carrier protein] (n-C14:1) → acyl carrier protein + 1,2-ditetradec-7-enoyl-sn-glycerol 3-phosphate  (cytosol)
   Genes: S9I_RS16600

41. CDP-diacylglycerol synthetase (n-C14:1) (DASYN141), EC 2.7.7.41
   CTP + H+ + 1,2-ditetradec-7-enoyl-sn-glycerol 3-phosphate → CDP-1,2-ditetradec-7-enoylglycerol + Diphosphate  (cytosol)
   Genes: S9I_RS15850

42. Phosphatidylglycerol synthase (n-C14:1) (PGSA141), EC 2.7.8.5
   CDP-1,2-ditetradec-7-enoylglycerol + Glycerol 3-phosphate → CMP + H+ + Phosphatidylglycerophosphate (ditetradec-7-enoyl, n-C14:1)  (cytosol)
   Genes: S9I_RS19110

43. Lysophospholipase L1 (2-acylglycerophosphotidate, n-C14:1) (LPLIPAL1A141), EC 3.1.1.5
   1-tetradec-7-enoyl-sn-glycerol 3-phosphate + H2O → Glycerol 3-phosphate + H+ + tetradecenoate (n-C14:1)  (cytosol)
   Genes: S9I_RS04695

44. glycerol-3-phosphate acyltransferase (C16:0) (G3PAT160), EC 2.3.1.15
   Glycerol 3-phosphate + Palmitoyl-ACP (n-C16:0ACP) → 1-hexadecanoyl-sn-glycerol 3-phosphate + acyl carrier protein  (cytosol)
   Genes: S9I_RS18950 and S9I_RS12030

45. palmitoyl-1-acylglycerol-3-phosphate O-acyltransferase (ACOAAGPAT160), EC 2.3.1.51
   1-hexadecanoyl-sn-glycerol 3-phosphate + Palmitoyl-CoA (n-C16:0CoA) → CoA + 1,2-dihexadecanoyl-sn-glycerol 3-phosphate  (cytosol)
   Genes: S9I_RS16600

46. CDP-diacylglycerol synthetase (n-C16:0) (DASYN160), EC 2.7.7.41
   CTP + H+ + 1,2-dihexadecanoyl-sn-glycerol 3-phosphate → CDP-1,2-dihexadecanoylglycerol + Diphosphate  (cytosol)
   Genes: S9I_RS15850

47. Phosphatidylglycerol synthase (n-C16:0) (PGSA160), EC 2.7.8.5
   CDP-1,2-dihexadecanoylglycerol + Glycerol 3-phosphate → CMP + H+ + Phosphatidylglycerophosphate (dihexadecanoyl, n-C16:0)  (cytosol)
   Genes: S9I_RS19110

48. 1-hexadecanoyl-sn-glycerol 3-phosphate O-acyltransferase (n-C16:0) (AGPAT160), EC 2.3.1.51
   1-hexadecanoyl-sn-glycerol 3-phosphate + Palmitoyl-ACP (n-C16:0ACP) → acyl carrier protein + 1,2-dihexadecanoyl-sn-glycerol 3-phosphate  (cytosol)
   Genes: S9I_RS16600

49. Lysophospholipase L1 (2-acylglycerophosphotidate, n-C16:0) (LPLIPAL1A160), EC 3.1.1.5
   1-hexadecanoyl-sn-glycerol 3-phosphate + H2O → Glycerol 3-phosphate + H+ + Hexadecanoate (n-C16:0)  (cytosol)
   Genes: S9I_RS04695

50. glycerol-3-phosphate acyltransferase (C16:1) (G3PAT161), EC 2.3.1.15
   Glycerol 3-phosphate + cis-hexadec-9-enoyl-[acyl-carrier protein] (n-C16:1) → 1-hexadec-9-enoyl-sn-glycerol 3-phosphate + acyl carrier protein  (cytosol)
   Genes: S9I_RS18950 and S9I_RS12030

51. 1-hexadec-7-enoyl-sn-glycerol 3-phosphate O-acyltransferase (n-C16:1) (AGPAT161), EC 2.3.1.51
   1-hexadec-9-enoyl-sn-glycerol 3-phosphate + cis-hexadec-9-enoyl-[acyl-carrier protein] (n-C16:1) → acyl carrier protein + 1,2-dihexadec-9-enoyl-sn-glycerol 3-phosphate  (cytosol)
   Genes: S9I_RS16600

52. CDP-diacylglycerol synthetase (n-C16:1) (DASYN161), EC 2.7.7.41
   CTP + H+ + 1,2-dihexadec-9-enoyl-sn-glycerol 3-phosphate → CDP-1,2-dihexadec-9-enoylglycerol + Diphosphate  (cytosol)
   Genes: S9I_RS15850

53. Phosphatidylglycerol synthase (n-C16:1) (PGSA161), EC 2.7.8.5
   CDP-1,2-dihexadec-9-enoylglycerol + Glycerol 3-phosphate → CMP + H+ + Phosphatidylglycerophosphate (dihexadec-9-enoyl, n-C16:1)  (cytosol)
   Genes: S9I_RS19110

54. Lysophospholipase L1 (2-acylglycerophosphotidate, n-C16:1) (LPLIPAL1A161), EC 3.1.1.5
   1-hexadec-9-enoyl-sn-glycerol 3-phosphate + H2O → Glycerol 3-phosphate + H+ + Hexadecenoate (n-C16:1)  (cytosol)
   Genes: S9I_RS04695

55. glycerol-3-phosphate acyltransferase (C18:0) (G3PAT180), EC 2.3.1.15
   Glycerol 3-phosphate + Octadecanoyl-ACP (n-C18:0ACP) → 1-octadecanoyl-sn-glycerol 3-phosphate + acyl carrier protein  (cytosol)
   Genes: S9I_RS18950 and S9I_RS12030

56. 1-octadecanoyl-sn-glycerol 3-phosphate O-acyltransferase (n-C18:0) (AGPAT180), EC 2.3.1.51
   1-octadecanoyl-sn-glycerol 3-phosphate + Octadecanoyl-ACP (n-C18:0ACP) → acyl carrier protein + 1,2-dioctadecanoyl-sn-glycerol 3-phosphate  (cytosol)
   Genes: S9I_RS16600

57. Phosphatidate phosphatase (n-C18:0) (PAPA180), EC 3.1.3.4
   H2O + 1,2-dioctadecanoyl-sn-glycerol 3-phosphate → 1,2-Diacyl-sn-glycerol (dioctadecanoyl, n-C18:0) + phosphate  (cytosol)

58. diacylglycerol kinase (n-C18:0) (DAGK180), EC 2.7.1.107
   1,2-Diacyl-sn-glycerol (dioctadecanoyl, n-C18:0) + ATP → ADP + H+ + 1,2-dioctadecanoyl-sn-glycerol 3-phosphate  (cytosol)
   Genes: S9I_RS15450

59. Lysophospholipase L1 (2-acylglycerophosphotidate, n-C18:0) (LPLIPAL1A180), EC 3.1.1.5
   1-octadecanoyl-sn-glycerol 3-phosphate + H2O → Glycerol 3-phosphate + H+ + octadecanoate (n-C18:0)  (cytosol)
   Genes: S9I_RS04695

60. glycerol-3-phosphate acyltransferase (C18:1) (G3PAT181), EC 2.3.1.15
   Glycerol 3-phosphate + cis-octadec-11-enoyl-[acyl-carrier protein] (n-C18:1) → 1-octadec-11-enoyl-sn-glycerol 3-phosphate + acyl carrier protein  (cytosol)
   Genes: S9I_RS18950 and S9I_RS12030

61. 1-octadec-7-enoyl-sn-glycerol 3-phosphate O-acyltransferase (n-C18:1) (AGPAT181), EC 2.3.1.51
   1-octadec-11-enoyl-sn-glycerol 3-phosphate + cis-octadec-11-enoyl-[acyl-carrier protein] (n-C18:1) → acyl carrier protein + 1,2-dioctadec-11-enoyl-sn-glycerol 3-phosphate  (cytosol)
   Genes: S9I_RS16600

62. CDP-diacylglycerol synthetase (n-C18:1) (DASYN181), EC 2.7.7.41
   CTP + H+ + 1,2-dioctadec-11-enoyl-sn-glycerol 3-phosphate → CDP-1,2-dioctadec-11-enoylglycerol + Diphosphate  (cytosol)
   Genes: S9I_RS15850

63. Phosphatidylglycerol synthase (n-C18:1) (PGSA181), EC 2.7.8.5
   CDP-1,2-dioctadec-11-enoylglycerol + Glycerol 3-phosphate → CMP + H+ + Phosphatidylglycerophosphate (dioctadec-11-enoyl, n-C18:1)  (cytosol)
   Genes: S9I_RS19110

64. Lysophospholipase L1 (2-acylglycerophosphotidate, n-C18:1) (LPLIPAL1A181), EC 3.1.1.5
   1-octadec-11-enoyl-sn-glycerol 3-phosphate + H2O → Glycerol 3-phosphate + H+ + octadecenoate (n-C18:1)  (cytosol)
   Genes: S9I_RS04695

65. anteisopentadecanoyl-glycerol-3-phosphate O-acyltransferase (G3PATAI15), EC 2.3.1.15
   fa4coa,Anteiso-C15:0 CoA Anteisopentadecanoyl-CoA + Glycerol 3-phosphate + H+ → 1-anteisopentadecanoyl-sn-glycerol 3-phosphate (12-methyl-tetradecanoyl, anteiso-C15) + CoA  (cytosol)
   Genes: S9I_RS18950 and S9I_RS12030

66. anteisopentadecanoyl-1-acylglycerol-3-phosphate O-acyltransferase (ACOAAGPATAI15), EC 2.3.1.51
   1-anteisopentadecanoyl-sn-glycerol 3-phosphate (12-methyl-tetradecanoyl, anteiso-C15) + fa4coa,Anteiso-C15:0 CoA Anteisopentadecanoyl-CoA → CoA + H+ + 1,2-dianteisopentadecanoyl-sn-glycerol 3-phosphate (12-methyl-tetradecanoyl, anteiso-C15)  (cytosol)
   Genes: S9I_RS16600

67. anteisopentadecanoyl-phosphatidate cytidylyltransferase (DASYNAI15), EC 2.7.7.41
   CTP + H+ + 1,2-dianteisopentadecanoyl-sn-glycerol 3-phosphate (12-methyl-tetradecanoyl, anteiso-C15) → CDP-1,2-dianteisopentadecanoylglycerol (12-methyl-tetradecanoyl, anteiso-C15) + Diphosphate  (cytosol)
   Genes: S9I_RS15850

68. anteisopentadecanoyl-CDPdiacylglycerolsn-glycerol-3-phosphate 3-phosphatidyltransferase (PGSAAI15), EC 2.7.8.5
   CDP-1,2-dianteisopentadecanoylglycerol (12-methyl-tetradecanoyl, anteiso-C15) + Glycerol 3-phosphate → CMP + H+ + Phosphatidylglycerophosphate (12-methyl-tetradecanoyl, anteiso-C15)  (cytosol)
   Genes: S9I_RS19110

69. anteisoheptadecanoyl-glycerol-3-phosphate O-acyltransferase (G3PATAI17), EC 2.3.1.15
   fa12coa,Anteiso-C17:0 CoA Anteisoheptadecanoyl-CoA + Glycerol 3-phosphate → 1-anteisoheptadecanoyl-sn-glycerol 3-phosphate (14-methyl-hexadecanoyl, anteiso-C17) + CoA  (cytosol)
   Genes: S9I_RS12030 and S9I_RS18950

70. anteisoheptadecanoyl-1-acylglycerol-3-phosphate O-acyltransferase (ACOAAGPATAI17), EC 2.3.1.51
   1-anteisoheptadecanoyl-sn-glycerol 3-phosphate (14-methyl-hexadecanoyl, anteiso-C17) + fa12coa,Anteiso-C17:0 CoA Anteisoheptadecanoyl-CoA → CoA + 1,2-dianteisoheptadecanoyl-sn-glycerol 3-phosphate (14-methyl-hexadecanoyl, anteiso-C17)  (cytosol)
   Genes: S9I_RS16600

71. anteisoheptadecanoyl-phosphatidate cytidylyltransferase (DASYNAI17), EC 2.7.7.41
   CTP + H+ + 1,2-dianteisoheptadecanoyl-sn-glycerol 3-phosphate (14-methyl-hexadecanoyl, anteiso-C17) → CDP-1,2-dianteisoheptadecanoylglycerol (14-methyl-hexadecanoyl, anteiso-C17) + Diphosphate  (cytosol)
   Genes: S9I_RS15850

72. anteisoheptadecanoyl-CDPdiacylglycerolsn-glycerol-3-phosphate 3-phosphatidyltransferase (PGSAAI17), EC 2.7.8.5
   CDP-1,2-dianteisoheptadecanoylglycerol (14-methyl-hexadecanoyl, anteiso-C17) + Glycerol 3-phosphate → CMP + H+ + Phosphatidylglycerophosphate (14-methyl-hexadecanoyl, anteiso-C17)  (cytosol)
   Genes: S9I_RS19110

73. anteisoheptadecanoyl-Phosphatidylglycerophosphate phosphohydrolase (PGPPAI17), EC 3.1.3.27
   H2O + Phosphatidylglycerophosphate (14-methyl-hexadecanoyl, anteiso-C17) → Phosphatidylglycerol (14-methyl-hexadecanoyl, anteiso-C17) + phosphate  (cytosol)

74. anteisoheptadecanoyl-CDPdiacylglycerol-serine O-phosphatidyltransferase (PSSAAI17), EC 2.7.8.8
   CDP-1,2-dianteisoheptadecanoylglycerol (14-methyl-hexadecanoyl, anteiso-C17) + L-serine → CMP + H+ + Phosphatidylserine (14-methyl-hexadecanoyl, anteiso-C17)  (cytosol)

75. anteisoheptadecanoyl-phosphatidylserine decarboxylase (PSDAI17), EC 4.1.1.65
   H+ + Phosphatidylserine (14-methyl-hexadecanoyl, anteiso-C17) → CO2 + Phosphatidylethanolamine (14-methyl-hexadecanoyl, anteiso-C17)  (cytosol)

76. anteisoheptadecanoyl-phosphatidic acid phosphatase (PAAI17P), EC 3.1.3.4
   H2O + 1,2-dianteisoheptadecanoyl-sn-glycerol 3-phosphate (14-methyl-hexadecanoyl, anteiso-C17) → 1,2-Dianteisoheptadecanoyl-sn-glycerol + phosphate  (cytosol)

77. anteisoheptadecanoyl-UDP-glucosyltransferase (monoglucosyl) (AIHDUDPMG)
   1,2-Dianteisoheptadecanoyl-sn-glycerol + UDPglucose ⇌ H+ + Monoglucosyl-1,2 dianteisoheptadecanoylglycerol + UDP  (cytosol)

78. anteisoheptadecanoyl-UDP-glucosyltransferase (diglucosyl) (AIHDUPDG)
   Monoglucosyl-1,2 dianteisoheptadecanoylglycerol + UDPglucose ⇌ Diglucosyl-1,2 dianteisoheptadecanoylglycerol + H+ + UDP  (cytosol)

79. anteisoheptadecanoyl-Diacylglycerol kinase (IAHDGK), EC 2.7.1.107
   1,2-Dianteisoheptadecanoyl-sn-glycerol + ATP → ADP + H+ + 1,2-dianteisoheptadecanoyl-sn-glycerol 3-phosphate (14-methyl-hexadecanoyl, anteiso-C17)  (cytosol)
   Genes: S9I_RS15450

80. isotetradecanoyl-glycerol-3-phosphate O-acyltransferase (G3PATI14), EC 2.3.1.15
   Glycerol 3-phosphate + H+ + fa1coa,Iso-C14:0 CoA Isotetradecanoyl-CoA → 1-isotetradecanoyl-sn-glycerol 3-phosphate (12-methyl-tridecanoyl, iso-C14) + CoA  (cytosol)
   Genes: S9I_RS12030 and S9I_RS18950

81. isotetradecanoyl-1-acylglycerol-3-phosphate O-acyltransferase (ACOAAGPATI14), EC 2.3.1.51
   1-isotetradecanoyl-sn-glycerol 3-phosphate (12-methyl-tridecanoyl, iso-C14) + fa1coa,Iso-C14:0 CoA Isotetradecanoyl-CoA → CoA + H+ + 1,2-diisotetradecanoyl-sn-glycerol 3-phosphate (12-methyl-tridecanoyl, iso-C14)  (cytosol)
   Genes: S9I_RS16600

82. isotetradecanoyl-phosphatidate cytidylyltransferase (DASYNI14), EC 2.7.7.41
   CTP + H+ + 1,2-diisotetradecanoyl-sn-glycerol 3-phosphate (12-methyl-tridecanoyl, iso-C14) → CDP-1,2-diisotetradecanoylglycerol (12-methyl-tridecanoyl, iso-C14) + Diphosphate  (cytosol)
   Genes: S9I_RS15850

83. isotetradecanoyl-CDPdiacylglycerolsn-glycerol-3-phosphate 3-phosphatidyltransferase (PGSAI14), EC 2.7.8.5
   CDP-1,2-diisotetradecanoylglycerol (12-methyl-tridecanoyl, iso-C14) + Glycerol 3-phosphate → CMP + H+ + Phosphatidylglycerophosphate (12-methyltridecanoyl, iso-C14)  (cytosol)
   Genes: S9I_RS19110

84. isopentadecanoyl-glycerol-3-phosphate O-acyltransferase (G3PATI15), EC 2.3.1.15
   Glycerol 3-phosphate + H+ + fa3coa,Iso-C15:0 CoA Isopentadecanoyl-CoA → 1-isopentadecanoyl-sn-glycerol 3-phosphate (13-methyl-tetradecanoyl, iso-C15) + CoA  (cytosol)
   Genes: S9I_RS12030 and S9I_RS18950

85. isopentadecanoyl-1-acylglycerol-3-phosphate O-acyltransferase (ACOAAGPATI15), EC 2.3.1.51
   1-isopentadecanoyl-sn-glycerol 3-phosphate (13-methyl-tetradecanoyl, iso-C15) + fa3coa,Iso-C15:0 CoA Isopentadecanoyl-CoA → CoA + H+ + 1,2-diisopentadecanoyl-sn-glycerol 3-phosphate (13-methyl-tetradecanoyl, iso-C15)  (cytosol)
   Genes: S9I_RS16600

86. isopentadecanoyl-phosphatidate cytidylyltransferase (DASYNI15), EC 2.7.7.41
   CTP + H+ + 1,2-diisopentadecanoyl-sn-glycerol 3-phosphate (13-methyl-tetradecanoyl, iso-C15) → CDP-1,2-diisopentadecanoylglycerol (13-methyl-tetradecanoyl, iso-C15) + Diphosphate  (cytosol)
   Genes: S9I_RS15850

87. isopentadecanoyl-CDPdiacylglycerolsn-glycerol-3-phosphate 3-phosphatidyltransferase (PGSAI15), EC 2.7.8.5
   CDP-1,2-diisopentadecanoylglycerol (13-methyl-tetradecanoyl, iso-C15) + Glycerol 3-phosphate → CMP + H+ + Phosphatidylglycerophosphate (13-methyltetradecanoyl, iso-C15)  (cytosol)
   Genes: S9I_RS19110

88. isohexadecanoyl-glycerol-3-phosphate O-acyltransferase (G3PATI16), EC 2.3.1.15
   Glycerol 3-phosphate + H+ + fa6coa,Iso-C16:0 CoA Isohexadecanoyl-CoA → 1-isohexadecanoyl-sn-glycerol 3-phosphate (14-methyl-pentadecanoyl, iso-C16) + CoA  (cytosol)
   Genes: S9I_RS12030 and S9I_RS18950

89. isohexadecanoyl-1-acylglycerol-3-phosphate O-acyltransferase (ACOAAGPATI16), EC 2.3.1.51
   1-isohexadecanoyl-sn-glycerol 3-phosphate (14-methyl-pentadecanoyl, iso-C16) + fa6coa,Iso-C16:0 CoA Isohexadecanoyl-CoA → CoA + H+ + 1,2-diisohexadecanoyl-sn-glycerol 3-phosphate (14-methyl-pentadecanoyl, iso-C16)  (cytosol)
   Genes: S9I_RS16600

90. isohexadecanoyl-phosphatidate cytidylyltransferase (DASYNI16), EC 2.7.7.41
   CTP + H+ + 1,2-diisohexadecanoyl-sn-glycerol 3-phosphate (14-methyl-pentadecanoyl, iso-C16) → CDP-1,2-diisohexadecanoylglycerol (14-methyl-pentadecanoyl, iso-C16) + Diphosphate  (cytosol)
   Genes: S9I_RS15850

91. isohexadecanoyl-CDPdiacylglycerolsn-glycerol-3-phosphate 3-phosphatidyltransferase (PGSAI16), EC 2.7.8.5
   CDP-1,2-diisohexadecanoylglycerol (14-methyl-pentadecanoyl, iso-C16) + Glycerol 3-phosphate → CMP + H+ + Phosphatidylglycerophosphate (14-methylpentadecanoyl, iso-C16)  (cytosol)
   Genes: S9I_RS19110

92. isoheptadecanoyl-glycerol-3-phosphate O-acyltransferase (G3PATI17), EC 2.3.1.15
   Glycerol 3-phosphate + fa11coa, Iso-C17:0 CoA Isoheptadecanoyl-CoA → 1-isoheptadecanoyl-sn-glycerol 3-phosphate (15-methyl-hexadecanoyl, iso-C17) + CoA  (cytosol)
   Genes: S9I_RS12030 and S9I_RS18950

93. isoheptadecanoyl-1-acylglycerol-3-phosphate O-acyltransferase (ACOAAGPATI17), EC 2.3.1.51
   1-isoheptadecanoyl-sn-glycerol 3-phosphate (15-methyl-hexadecanoyl, iso-C17) + fa11coa, Iso-C17:0 CoA Isoheptadecanoyl-CoA → CoA + 1,2-diisoheptadecanoyl-sn-glycerol 3-phosphate (15-methyl-hexadecanoyl, iso-C17)  (cytosol)
   Genes: S9I_RS16600

94. isoheptadecanoyl-phosphatidate cytidylyltransferase (DASYNI17), EC 2.7.7.41
   CTP + H+ + 1,2-diisoheptadecanoyl-sn-glycerol 3-phosphate (15-methyl-hexadecanoyl, iso-C17) → CDP-1,2-diisoheptadecanoylglycerol (15-methyl-hexadecanoyl, iso-C17) + Diphosphate  (cytosol)
   Genes: S9I_RS15850

95. isoheptadecanoyl-CDPdiacylglycerolsn-glycerol-3-phosphate 3-phosphatidyltransferase (PGSAI17), EC 2.7.8.5
   CDP-1,2-diisoheptadecanoylglycerol (15-methyl-hexadecanoyl, iso-C17) + Glycerol 3-phosphate → CMP + H+ + Phosphatidylglycerophosphate (15-methyl-hexadecanoyl, iso-C17)  (cytosol)
   Genes: S9I_RS19110

96. isoheptadecanoyl-Phosphatidylglycerophosphate phosphohydrolase (PGPPI17), EC 3.1.3.27
   H2O + Phosphatidylglycerophosphate (15-methyl-hexadecanoyl, iso-C17) → Phosphatidylglycerol (15-methyl-hexadecanoyl, iso-C17) + phosphate  (cytosol)

97. isoheptadecanoyl-CDPdiacylglycerol-serine O-phosphatidyltransferase (PSSAI17), EC 2.7.8.8
   CDP-1,2-diisoheptadecanoylglycerol (15-methyl-hexadecanoyl, iso-C17) + L-serine → CMP + H+ + Phosphatidylserine (15-methyl-hexadecanoyl, iso-C17)  (cytosol)

98. isoheptadecanoyl-phosphatidylserine decarboxylase (PSDI17), EC 4.1.1.65
   H+ + Phosphatidylserine (15-methyl-hexadecanoyl, iso-C17) → CO2 + Phosphatidylethanolamine (15-methyl-hexadecanoyl, iso-C17)  (cytosol)

99. isoheptadecanoyl-phosphatidic acid phosphatase (PAI17P), EC 3.1.3.4
   H2O + 1,2-diisoheptadecanoyl-sn-glycerol 3-phosphate (15-methyl-hexadecanoyl, iso-C17) → 1,2-Diisoheptadecanoyl-sn-glycerol + phosphate  (cytosol)

100. isoheptadecanoyl-Diacylglycerol kinase (IHDGK), EC 2.7.1.107
   1,2-Diisoheptadecanoyl-sn-glycerol + ATP → ADP + H+ + 1,2-diisoheptadecanoyl-sn-glycerol 3-phosphate (15-methyl-hexadecanoyl, iso-C17)  (cytosol)
   Genes: S9I_RS15450

101. glycerol-3-phosphate cytidylyltransferase (G3PCT), EC 2.7.7.39
   CTP + Glycerol 3-phosphate + H+ → CDPglycerol + Diphosphate  (cytosol)
   Genes: S9I_RS09785

102. Glycerol-3-Phosphate Dehydrogenase (NAD) (G3PD1), EC 1.1.1.94
   Glycerol 3-phosphate + NAD+ ⇌ Dihydroxyacetone phosphate + H+ + NADH  (cytosol)
   Genes: S9I_RS12530

103. Alkaline Phosphatase (ALKP), EC 3.1.3.1
   Dihydroxyacetone phosphate + H2O → glycerone + phosphate  (cytosol)
   Genes: S9I_RS18285

104. glycerol-3-phosphate dehydrogenase (NADP) (G3PD2), EC 1.1.1.94
   Glycerol 3-phosphate + NADP+ → Dihydroxyacetone phosphate + H+ + NADPH  (cytosol)
   Genes: S9I_RS12530

105. glycerol 3 phosphate oxidase (G3PO), EC 1.1.3.21
   Glycerol 3-phosphate + O2 → Dihydroxyacetone phosphate + Hydrogen peroxide  (cytosol)
   Genes: S9I_RS13375

106. Phosphatidylserine syntase (n-C18:0) (PSSA180), EC 2.7.8.8
   CDP-1,2-dioctadecanoylglycerol + L-serine → CMP + H+ + phosphatidylserine (dioctadecanoyl, n-C18:0)  (cytosol)

107. Phosphatidylserine decarboxylase (n-C18:0) (PSD180), EC 4.1.1.65
   H+ + phosphatidylserine (dioctadecanoyl, n-C18:0) → CO2 + phosphatidylethanolamine (dioctadecanoyl, n-C18:0)  (cytosol)

108. diacylglycerol kinase (n-C12:0) (DAGK120), EC 2.7.1.107
   1,2-Diacyl-sn-glycerol (didodecanoyl, n-C12:0) + ATP → ADP + H+ + 1,2-didodecanoyl-sn-glycerol 3-phosphate  (cytosol)
   Genes: S9I_RS15450

109. diacylglycerol kinase (n-C14:0) (DAGK140), EC 2.7.1.107
   1,2-Diacyl-sn-glycerol (ditetradecanoyl, n-C14:0) + ATP → ADP + H+ + 1,2-ditetradecanoyl-sn-glycerol 3-phosphate  (cytosol)
   Genes: S9I_RS15450

110. diacylglycerol kinase (n-C14:1) (DAGK141), EC 2.7.1.107
   1,2-Diacyl-sn-glycerol (ditetradec-7-enoyl, n-C14:1) + ATP → ADP + H+ + 1,2-ditetradec-7-enoyl-sn-glycerol 3-phosphate  (cytosol)
   Genes: S9I_RS15450

111. diacylglycerol kinase (n-C16:0) (DAGK160), EC 2.7.1.107
   1,2-Diacyl-sn-glycerol (dihexadecanoyl, n-C16:0) + ATP → ADP + H+ + 1,2-dihexadecanoyl-sn-glycerol 3-phosphate  (cytosol)
   Genes: S9I_RS15450

112. diacylglycerol kinase (n-C16:1) (DAGK161), EC 2.7.1.107
   1,2-Diacyl-sn-glycerol (dihexadec-9-enoyl, n-C16:1) + ATP → ADP + H+ + 1,2-dihexadec-9-enoyl-sn-glycerol 3-phosphate  (cytosol)
   Genes: S9I_RS15450

113. diacylglycerol kinase (n-C18:1) (DAGK181), EC 2.7.1.107
   1,2-Diacyl-sn-glycerol (dioctadec-11-enoyl, n-C18:1) + ATP → ADP + H+ + 1,2-dioctadec-11-enoyl-sn-glycerol 3-phosphate  (cytosol)
   Genes: S9I_RS15450

114. Glycerophosphodiester Phosphodiesterase (Glycerophosphocholine) (GPDDA1), EC 3.1.4.2, 3.1.4.46
   sn-Glycero-3-phosphocholine + H2O → Choline + Glycerol 3-phosphate + H+  (cytosol)
   Genes: S9I_RS14530 or S9I_RS13265 or S9I_RS07805

115. anteisopentadecanoyl-Diacylglycerol kinase (IAPDGK), EC 2.7.1.107
   1,2-Dianteisopentadecanoyl-sn-glycerol + ATP → ADP + H+ + 1,2-dianteisopentadecanoyl-sn-glycerol 3-phosphate (12-methyl-tetradecanoyl, anteiso-C15)  (cytosol)
   Genes: S9I_RS15450

116. isohexadecanoyl-Diacylglycerol kinase (IHXDGK), EC 2.7.1.107
   1,2-Diisohexadecanoyl-sn-glycerol + ATP → ADP + H+ + 1,2-diisohexadecanoyl-sn-glycerol 3-phosphate (14-methyl-pentadecanoyl, iso-C16)  (cytosol)
   Genes: S9I_RS15450

117. isopentadecanoyl-Diacylglycerol kinase (IPDGK), EC 2.7.1.107
   1,2-Diisopentadecanoyl-sn-glycerol + ATP → ADP + H+ + 1,2-diisopentadecanoyl-sn-glycerol 3-phosphate (13-methyl-tetradecanoyl, iso-C15)  (cytosol)
   Genes: S9I_RS15450

118. isotetradecanoyl-Diacylglycerol kinase (ITDGK), EC 2.7.1.107
   1,2-Diisotetradecanoyl-sn-glycerol + ATP → ADP + H+ + 1,2-diisotetradecanoyl-sn-glycerol 3-phosphate (12-methyl-tridecanoyl, iso-C14)  (cytosol)
   Genes: S9I_RS15450

119. Lysophospholipase L1 (2-acylglycerophosphoethanolamine, n-C12:0) (LPLIPAL1E120), EC 3.1.1.5
   1-Acyl-sn-glycero-3-phosphoethanolamine (n-C12:0) + H2O → laurate + sn-Glycero-3-phosphoethanolamine + H+  (cytosol)
   Genes: S9I_RS04695

120. Glycerophosphodiester phosphodiesterase (Glycerophosphoethanolamine) (GPDDA2), EC 3.1.4.46
   sn-Glycero-3-phosphoethanolamine + H2O → Ethanolamine + Glycerol 3-phosphate + H+  (cytosol)
   Genes: S9I_RS14530 or S9I_RS13265 or S9I_RS07805

121. Lysophospholipase L1 (2-acylglycerophosphoethanolamine, n-C14:0) (LPLIPAL1E140), EC 3.1.1.5
   1-Acyl-sn-glycero-3-phosphoethanolamine (n-C14:0) + H2O → sn-Glycero-3-phosphoethanolamine + H+ + tetradecanoate (n-C14:0)  (cytosol)
   Genes: S9I_RS04695

122. Lysophospholipase L1 (2-acylglycerophosphoethanolamine, n-C14:1) (LPLIPAL1E141), EC 3.1.1.5
   1-Acyl-sn-glycero-3-phosphoethanolamine (n-C14:1) + H2O → sn-Glycero-3-phosphoethanolamine + H+ + tetradecenoate (n-C14:1)  (cytosol)
   Genes: S9I_RS04695

123. Lysophospholipase L1 (2-acylglycerophosphoethanolamine, n-C16:0) (LPLIPAL1E160), EC 3.1.1.5
   1-Acyl-sn-glycero-3-phosphoethanolamine (n-C16:0) + H2O → sn-Glycero-3-phosphoethanolamine + H+ + Hexadecanoate (n-C16:0)  (cytosol)
   Genes: S9I_RS04695

124. Lysophospholipase L1 (2-acylglycerophosphoethanolamine, n-C16:1) (LPLIPAL1E161), EC 3.1.1.5
   1-Acyl-sn-glycero-3-phosphoethanolamine (n-C16:1) + H2O → sn-Glycero-3-phosphoethanolamine + H+ + Hexadecenoate (n-C16:1)  (cytosol)
   Genes: S9I_RS04695

125. Lysophospholipase L1 (2-acylglycerophosphoethanolamine, n-C18:0) (LPLIPAL1E180), EC 3.1.1.5
   1-Acyl-sn-glycero-3-phosphoethanolamine (n-C18:0) + H2O → sn-Glycero-3-phosphoethanolamine + H+ + octadecanoate (n-C18:0)  (cytosol)
   Genes: S9I_RS04695

126. Lysophospholipase L1 (2-acylglycerophosphoethanolamine, n-C18:1) (LPLIPAL1E181), EC 3.1.1.5
   1-Acyl-sn-glycero-3-phosphoethanolamine (n-C18:1) + H2O → sn-Glycero-3-phosphoethanolamine + H+ + octadecenoate (n-C18:1)  (cytosol)
   Genes: S9I_RS04695

127. Lysophospholipase L1 (2-acylglycerophosphoglycerol, n-C12:0) (LPLIPAL1G120), EC 3.1.1.5
   1-Acyl-sn-glycero-3-phosphoglycerol (n-C12:0) + H2O → laurate + Glycerophosphoglycerol + H+  (cytosol)
   Genes: S9I_RS04695

128. Glycerophosphodiester phosphodiesterase (Glycerophosphoglycerol) (GPDDA4), EC 3.1.4.46
   Glycerophosphoglycerol + H2O → Glycerol 3-phosphate + Glycerol + H+  (cytosol)
   Genes: S9I_RS13265 or S9I_RS14530 or S9I_RS07805

129. Lysophospholipase L1 (2-acylglycerophosphoglycerol, n-C14:0) (LPLIPAL1G140), EC 3.1.1.5
   1-Acyl-sn-glycero-3-phosphoglycerol (n-C14:0) + H2O → Glycerophosphoglycerol + H+ + tetradecanoate (n-C14:0)  (cytosol)
   Genes: S9I_RS04695

130. Lysophospholipase L1 (2-acylglycerophosphoglycerol, n-C14:1) (LPLIPAL1G141), EC 3.1.1.5
   1-Acyl-sn-glycero-3-phosphoglycerol (n-C14:1) + H2O → Glycerophosphoglycerol + H+ + tetradecenoate (n-C14:1)  (cytosol)
   Genes: S9I_RS04695

131. Lysophospholipase L1 (2-acylglycerophosphoglycerol, n-C16:0) (LPLIPAL1G160), EC 3.1.1.5
   1-Acyl-sn-glycero-3-phosphoglycerol (n-C16:0) + H2O → Glycerophosphoglycerol + H+ + Hexadecanoate (n-C16:0)  (cytosol)
   Genes: S9I_RS04695

132. Lysophospholipase L1 (2-acylglycerophosphoglycerol, n-C16:1) (LPLIPAL1G161), EC 3.1.1.5
   1-Acyl-sn-glycero-3-phosphoglycerol (n-C16:1) + H2O → Glycerophosphoglycerol + H+ + Hexadecenoate (n-C16:1)  (cytosol)
   Genes: S9I_RS04695

133. Lysophospholipase L1 (2-acylglycerophosphoglycerol, n-C18:0) (LPLIPAL1G180), EC 3.1.1.5
   1-Acyl-sn-glycero-3-phosphoglycerol (n-C18:0) + H2O → Glycerophosphoglycerol + H+ + octadecanoate (n-C18:0)  (cytosol)
   Genes: S9I_RS04695

134. Lysophospholipase L1 (2-acylglycerophosphoglycerol, n-C18:1) (LPLIPAL1G181), EC 3.1.1.5
   1-Acyl-sn-glycero-3-phosphoglycerol (n-C18:1) + H2O → Glycerophosphoglycerol + H+ + octadecenoate (n-C18:1)  (cytosol)
   Genes: S9I_RS04695

135. Lysophospholipase L2 (2-acylglycerophosphotidate, n-C12:0) (LPLIPAL2A120), EC 3.1.1.5
   2-dodecanoyl-sn-glycerol 3-phosphate + H2O → laurate + Glycerol 3-phosphate + 2 H+  (cytosol)
   Genes: S9I_RS04695

136. Lysophospholipase L2 (2-acylglycerophosphotidate, n-C14:0) (LPLIPAL2A140), EC 3.1.1.5
   2-tetradecanoyl-sn-glycerol 3-phosphate + H2O → Glycerol 3-phosphate + 2 H+ + tetradecanoate (n-C14:0)  (cytosol)
   Genes: S9I_RS04695

137. Lysophospholipase L2 (2-acylglycerophosphotidate, n-C14:1) (LPLIPAL2A141), EC 3.1.1.5
   2-tetradec-7-enoyl-sn-glycerol 3-phosphate + H2O → Glycerol 3-phosphate + 2 H+ + tetradecenoate (n-C14:1)  (cytosol)
   Genes: S9I_RS04695

138. Lysophospholipase L2 (2-acylglycerophosphotidate, n-C16:0) (LPLIPAL2A160), EC 3.1.1.5
   2-hexadecanoyl-sn-glycerol 3-phosphate + H2O → Glycerol 3-phosphate + 2 H+ + Hexadecanoate (n-C16:0)  (cytosol)
   Genes: S9I_RS04695

139. Lysophospholipase L2 (2-acylglycerophosphotidate, n-C16:1) (LPLIPAL2A161), EC 3.1.1.5
   2-hexadec-9-enoyl-sn-glycerol 3-phosphate + H2O → Glycerol 3-phosphate + 2 H+ + Hexadecenoate (n-C16:1)  (cytosol)
   Genes: S9I_RS04695

140. Lysophospholipase L2 (2-acylglycerophosphotidate, n-C18:0) (LPLIPAL2A180), EC 3.1.1.5
   2-octadecanoyl-sn-glycerol 3-phosphate + H2O → Glycerol 3-phosphate + 2 H+ + octadecanoate (n-C18:0)  (cytosol)
   Genes: S9I_RS04695

141. Lysophospholipase L2 (2-acylglycerophosphotidate, n-C18:1) (LPLIPAL2A181), EC 3.1.1.5
   2-octadec-11-enoyl-sn-glycerol 3-phosphate + H2O → Glycerol 3-phosphate + 2 H+ + octadecenoate (n-C18:1)  (cytosol)
   Genes: S9I_RS04695

142. Lysophospholipase L2 (2-acylglycerophosphoethanolamine, n-C12:0) (LPLIPAL2E120), EC 3.1.1.5
   2-Acyl-sn-glycero-3-phosphoethanolamine (n-C12:0) + H2O → laurate + sn-Glycero-3-phosphoethanolamine + H+  (cytosol)
   Genes: S9I_RS04695

143. Lysophospholipase L2 (2-acylglycerophosphoethanolamine, n-C14:0) (LPLIPAL2E140), EC 3.1.1.5
   2-Acyl-sn-glycero-3-phosphoethanolamine (n-C14:0) + H2O → sn-Glycero-3-phosphoethanolamine + H+ + tetradecanoate (n-C14:0)  (cytosol)
   Genes: S9I_RS04695

144. Lysophospholipase L2 (2-acylglycerophosphoethanolamine, n-C14:1) (LPLIPAL2E141), EC 3.1.1.5
   2-Acyl-sn-glycero-3-phosphoethanolamine (n-C14:1) + H2O → sn-Glycero-3-phosphoethanolamine + H+ + tetradecenoate (n-C14:1)  (cytosol)
   Genes: S9I_RS04695

145. Lysophospholipase L2 (2-acylglycerophosphoethanolamine, n-C16:0) (LPLIPAL2E160), EC 3.1.1.5
   2-Acyl-sn-glycero-3-phosphoethanolamine (n-C16:0) + H2O → sn-Glycero-3-phosphoethanolamine + H+ + Hexadecanoate (n-C16:0)  (cytosol)
   Genes: S9I_RS04695

146. Lysophospholipase L2 (2-acylglycerophosphoethanolamine, n-C16:1) (LPLIPAL2E161), EC 3.1.1.5
   2-Acyl-sn-glycero-3-phosphoethanolamine (n-C16:1) + H2O → sn-Glycero-3-phosphoethanolamine + H+ + Hexadecenoate (n-C16:1)  (cytosol)
   Genes: S9I_RS04695

147. Lysophospholipase L2 (2-acylglycerophosphoethanolamine, n-C18:0) (LPLIPAL2E180), EC 3.1.1.5
   2-Acyl-sn-glycero-3-phosphoethanolamine (n-C18:0) + H2O → sn-Glycero-3-phosphoethanolamine + H+ + octadecanoate (n-C18:0)  (cytosol)
   Genes: S9I_RS04695

148. Lysophospholipase L2 (2-acylglycerophosphoethanolamine, n-C18:1) (LPLIPAL2E181), EC 3.1.1.5
   2-Acyl-sn-glycero-3-phosphoethanolamine (n-C18:1) + H2O → sn-Glycero-3-phosphoethanolamine + H+ + octadecenoate (n-C18:1)  (cytosol)
   Genes: S9I_RS04695

149. Lysophospholipase L2 (2-acylglycerophosphoglycerol, n-C12:0) (LPLIPAL2G120), EC 3.1.1.5
   2-Acyl-sn-glycero-3-phosphoglycerol (n-C12:0) + H2O → laurate + Glycerophosphoglycerol + H+  (cytosol)
   Genes: S9I_RS04695

150. Lysophospholipase L2 (2-acylglycerophosphoglycerol, n-C14:0) (LPLIPAL2G140), EC 3.1.1.5
   2-Acyl-sn-glycero-3-phosphoglycerol (n-C14:0) + H2O → Glycerophosphoglycerol + H+ + tetradecanoate (n-C14:0)  (cytosol)
   Genes: S9I_RS04695

151. Lysophospholipase L2 (2-acylglycerophosphoglycerol, n-C14:1) (LPLIPAL2G141), EC 3.1.1.5
   2-Acyl-sn-glycero-3-phosphoglycerol (n-C14:1) + H2O → Glycerophosphoglycerol + H+ + tetradecenoate (n-C14:1)  (cytosol)
   Genes: S9I_RS04695

152. Lysophospholipase L2 (2-acylglycerophosphoglycerol, n-C16:0) (LPLIPAL2G160), EC 3.1.1.5
   2-Acyl-sn-glycero-3-phosphoglycerol (n-C16:0) + H2O → Glycerophosphoglycerol + H+ + Hexadecanoate (n-C16:0)  (cytosol)
   Genes: S9I_RS04695

153. Lysophospholipase L2 (2-acylglycerophosphoglycerol, n-C16:1) (LPLIPAL2G161), EC 3.1.1.5
   2-Acyl-sn-glycero-3-phosphoglycerol (n-C16:1) + H2O → Glycerophosphoglycerol + H+ + Hexadecenoate (n-C16:1)  (cytosol)
   Genes: S9I_RS04695

154. Lysophospholipase L2 (2-acylglycerophosphoglycerol, n-C18:0) (LPLIPAL2G180), EC 3.1.1.5
   2-Acyl-sn-glycero-3-phosphoglycerol (n-C18:0) + H2O → Glycerophosphoglycerol + H+ + octadecanoate (n-C18:0)  (cytosol)
   Genes: S9I_RS04695

155. Lysophospholipase L2 (2-acylglycerophosphoglycerol, n-C18:1) (LPLIPAL2G181), EC 3.1.1.5
   2-Acyl-sn-glycero-3-phosphoglycerol (n-C18:1) + H2O → Glycerophosphoglycerol + H+ + octadecenoate (n-C18:1)  (cytosol)
   Genes: S9I_RS04695